Path2Models BMID000000142619: Nitrogen metabolism
Organism: Mycobacterium smegmatis JS623
12 reactions and 27 genes.
The model assigns no subsystems; reactions are grouped by the KEGG pathway of their KEGG reaction, so a group may be only a fragment of its pathway. Arrows are two-way because the pipeline did not curate directions.

- H(+) + L-glutamine zwitterion + ADP + phosphate ⇌ NH4(+) + ATP + L-glutamate in the intracellular. L-Glutamate:ammonia ligase (ADP-forming) (EC 6.3.1.2), encoded by Mycsm_02448 or Mycsm_03341 or Mycsm_03353 or Mycsm_03925 or Mycsm_03932 or Mycsm_04125 or Mycsm_04248 or Mycsm_04755 or Mycsm_06041.
- H(+) + 2-oxoglutarate + L-glutamine zwitterion + NADPH ⇌ NADP(+) + 2 L-glutamate in the intracellular. L-Glutamate:NADP+ oxidoreductase (transaminating) (EC 1.4.1.13), encoded by Mycsm_02991 or Mycsm_02992 or Mycsm_06246 or Mycsm_06247 or Mycsm_04289 or Mycsm_00863 or Mycsm_02440 or Mycsm_03903 or Mycsm_04399.
- H(+) + NADH(2-) + 2-oxoglutarate + L-glutamine zwitterion ⇌ NAD(+) + 2 L-glutamate in the intracellular. L-glutamate:NAD+ oxidoreductase (transaminating) (EC 1.4.1.14), encoded by Mycsm_02991 or Mycsm_02992 or Mycsm_06246 or Mycsm_06247 or Mycsm_04289 or Mycsm_00863 or Mycsm_02440 or Mycsm_03903 or Mycsm_04399.
- H2O + NAD(+) + L-glutamate ⇌ H(+) + NADH(2-) + NH4(+) + 2-oxoglutarate in the intracellular. L-glutamate:NAD+ oxidoreductase (deaminating) (EC 1.4.1.2, 1.4.1.3, 1.4.1.4), encoded by Mycsm_04289 or Mycsm_02991 or Mycsm_02992 or Mycsm_06246 or Mycsm_06247.
- H2O + NADP(+) + L-glutamate ⇌ H(+) + NH4(+) + 2-oxoglutarate + NADPH in the intracellular. L-Glutamate:NADP+ oxidoreductase (deaminating) (EC 1.4.1.13, 1.4.1.2, 1.4.1.3, 1.4.1.4), encoded by Mycsm_02991 or Mycsm_02992 or Mycsm_04289 or Mycsm_06246 or Mycsm_06247.
- formamide + H2O ⇌ NH4(+) + formate in the intracellular. Formamide amidohydrolase (EC 3.5.1.49), encoded by Mycsm_00616.
- 5 H(+) + 3 NADH(2-) + nitrite ⇌ NH4(+) + 2 H2O + 3 NAD(+) in the intracellular. NIRBD-RXN.c (EC 1.6.6.-, 1.7.1.4), encoded by Mycsm_00220 or Mycsm_00221.
- 5 H(+) + nitrite + 3 NADPH ⇌ NH4(+) + 2 H2O + 3 NADP(+) in the intracellular. Nitrite reductase (NAD(P)H) (EC 1.7.1.4), encoded by Mycsm_00220 or Mycsm_00221.
- 7 H(+) + nitrite + 6 reduced ferredoxin ⇌ NH4(+) + 6 oxidized ferredoxin + 2 H2O in the intracellular. Ammonia:ferredoxin oxidoreductase (EC 1.7.7.1), encoded by Mycsm_00220 or Mycsm_00221.
- 6 H(+) + nitrite + 6 ferrocytochrome c ⇌ NH4(+) + 2 H2O + 6 ferricytochrome c in the intracellular. ammonia:ferricytochrome-c oxidoreductase (EC 1.7.2.2), encoded by Mycsm_00220 or Mycsm_00221.
- H(+) + nitrite + H2O + flavin mononucleotide + acetaldehyde ⇌ FMNH2 + nitroethane + dioxygen in the intracellular. ethylnitronate:oxygen 2-oxidoreductase (nitrite-forming) (EC 1.13.12.16), encoded by Mycsm_01301 or Mycsm_01980 or Mycsm_04751 or Mycsm_04972.
- H(+) + bicarbonate ⇌ CO(2) + H2O in the intracellular. carbonate hydro-lyase (carbon-dioxide-forming) (EC 1.6.5.4, 4.2.1.1), encoded by Mycsm_04765 or Mycsm_05898.